erythro-tetrahydrobiopterin biosynthesis I in Stanieria cyanosphaera
Subsystem of Stanieria-Cyanosphaera (paromita98/RECONSTRUCTION-OF-GENOME-SCALE-METABOLIC-MODEL), a genome-scale metabolic model of Stanieria cyanosphaera. It holds 10 reactions and 1 gene.

1. GTP 7,8-8,9-dihydrolase, EC 3.5.4.16
   H2O + GTP -> 2 H+ + Formate + 7,8-Dihydroneopterin 3'-triphosphate  (cytosol)
   Genes: NC_019748_1_4242135_4242677

2. formamidopyrimidine nucleoside triphosphate amidohydrolase, EC 3.5.4.16
   H2O + Formamidopyrimidine nucleoside triphosphate <-> H+ + Formate + 2,5-Diaminopyrimidine nucleoside triphosphate  (cytosol)
   Genes: NC_019748_1_4242135_4242677

3. 2,5-Diaminopyrimidine nucleoside triphosphate mutase, EC 3.5.4.16
   2,5-Diaminopyrimidine nucleoside triphosphate <-> 2,5-Diamino-6-(5'-triphosphoryl-3',4'-trihydroxy-2'-oxopentyl)- amino-4-oxopyrimidine  (cytosol)
   Genes: NC_019748_1_4242135_4242677

4. 2-Amino-4-hydroxy-6-(erythro-1,2,3-trihydroxypropyl) dihydropteridine triphosphate hydrolase, EC 3.5.4.16
   2,5-Diamino-6-(5'-triphosphoryl-3',4'-trihydroxy-2'-oxopentyl)- amino-4-oxopyrimidine -> H2O + 7,8-Dihydroneopterin 3'-triphosphate  (cytosol)
   Genes: NC_019748_1_4242135_4242677

5. 2-amino-4-hydroxy-6-(erythro-1,2,3-trihydroxypropyl) dihydropteridine triphosphate lyase, EC 4.2.3.12, 4.6.1.10
   7,8-Dihydroneopterin 3'-triphosphate <-> Triphosphate + 6-Pyruvoyltetrahydropterin  (cytosol)

6. 6-Lactoyl-5,6,7,8-tetrahydropterin:NADP+ 2'-oxidoreductase, EC 1.1.1.153
   NADP + 6-Lactoyl-5,6,7,8-tetrahydropterin <-> H+ + NADPH + 6-Pyruvoyltetrahydropterin  (cytosol)

7. rxn11742, EC 1.1.1.153
   2 NADP + Tetrahydrobiopterin <-> 2 H+ + 2 NADPH + 6-Pyruvoyltetrahydropterin  (cytosol)

8. GTP 8,9-hydrolase, EC 3.5.4.16
   H2O + GTP -> H+ + Formamidopyrimidine nucleoside triphosphate  (cytosol)
   Genes: NC_019748_1_4242135_4242677

9. Tetrahydrobiopterin:NADP+ oxidoreductase, EC 1.1.1.153
   NADP + Tetrahydrobiopterin <-> H+ + NADPH + 6-Lactoyl-5,6,7,8-tetrahydropterin  (cytosol)

10. 7,8-Dihydrobiopterin:NADP+ oxidoreductase, EC 1.1.1.153
   NADP + 7,8-Dihydrobiopterin <-> H+ + NADPH + Sepiapterin  (cytosol)